One subsystem of iNpar (maureencarey/paradigm), a genome-scale metabolic model of an organism or community that the file does not name: 3 reactions.
The model file names no subsystems; reactions are grouped by the subsystem or pathway that their identifiers have in BiGG, VMH, KEGG or MetaCyc, so a group may be only a fragment of its pathway.

reaction | equation | compartment | EC | gene rule | PMID
Glutathione peridoxase | 2 Reduced glutathione + Hydrogen peroxide -> Oxidized glutathione + 2 H2O | cytoplasm | 1.11.1.9 | - | -
Glutathione hydralase (periplasmic) | Reduced glutathione + H2O -> Cys Gly + L-Glutamate | cytoplasm | 3.4.19.13 | - | -
Glutathione peroxidase | 2 Reduced glutathione + Hydrogen peroxide -> Oxidized glutathione + 2 H2O | extracellular | 1.11.1.9 | - | -

Subsystem: Glutathione metabolism